Glycerophospholipid Metabolism in an organism or community that the file does not name (part 2 of 2)
Subsystem of 145 (SBRG/bigg_models), a genome-scale metabolic model of an organism or community that the file does not name. It holds 246 reactions and 24 genes.

125. 2-acyl-glycerophospho-glycerol acyltransferase (n-C18:1)
   octadecenoate (n-C18:1) + 2-Acyl-sn-glycero-3-phosphoglycerol (n-C18:1) + ATP -> Phosphatidylglycerol (dioctadec-11-enoyl, n-C18:1) + Diphosphate + AMP  (cytosol)
   Genes: ECs3693

126. Aldose reductase (acetol)
   Acetol + NADH + H+ -> NAD+ + (R)-Propane-1,2-diol  (cytosol)
   Genes: ECs4874

127. Glycerophosphodiester phosphodiesterase (Glycerophosphocholine), EC 3.1.4.2, 3.1.4.46
   H2O + sn-Glycero-3-phosphocholine -> Choline + H+ + Glycerol 3-phosphate  (cytosol)
   Genes: ECs4295

128. Glycerophosphodiester phosphodiesterase (Glycerophosphocholine), EC 3.1.4.2, 3.1.4.46
   H2O + sn-Glycero-3-phosphocholine -> Choline + Glycerol 3-phosphate + H+  (periplasm)
   Genes: ECs3124

129. Glycerophosphodiester phosphodiesterase (Glycerophosphoserine), EC 3.1.4.46
   H2O + Glycerophosphoserine -> L-Serine + Glycerol 3-phosphate + H+  (cytosol)
   Genes: ECs4295

130. Glycerophosphodiester phosphodiesterase (Glycerophosphoserine), EC 3.1.4.46
   H2O + Glycerophosphoserine -> Glycerol 3-phosphate + L-Serine + H+  (periplasm)
   Genes: ECs3124

131. Glycerophosphodiester phosphodiesterase (Glycerophosphoinositol), EC 3.1.4.44
   H2O + sn-Glycero-3-phospho-1-inositol -> H+ + myo-Inositol + Glycerol 3-phosphate  (cytosol)
   Genes: ECs4295

132. Glycerophosphodiester phosphodiesterase (Glycerophosphoinositol), EC 3.1.4.44
   sn-Glycero-3-phospho-1-inositol + H2O -> Glycerol 3-phosphate + H+ + myo-Inositol  (periplasm)
   Genes: ECs3124

133. Lysophospholipase L2 (2-acylglycerophosphotidate, n-C12:0), EC 3.1.1.5
   2-dodecanoyl-sn-glycerol 3-phosphate + H2O -> Dodecanoate (n-C12:0) + 2 H+ + Glycerol 3-phosphate  (cytosol)
   Genes: ECs4755

134. Lysophospholipase L2 (2-acylglycerophosphotidate, n-C14:0), EC 3.1.1.5
   2-tetradecanoyl-sn-glycerol 3-phosphate + H2O -> 2 H+ + tetradecanoate (n-C14:0) + Glycerol 3-phosphate  (cytosol)
   Genes: ECs4755

135. Lysophospholipase L2 (2-acylglycerophosphotidate, n-C14:1), EC 3.1.1.5
   H2O + 2-tetradec-7-enoyl-sn-glycerol 3-phosphate -> tetradecenoate (n-C14:1) + Glycerol 3-phosphate + 2 H+  (cytosol)
   Genes: ECs4755

136. Lysophospholipase L2 (2-acylglycerophosphotidate, n-C16:0), EC 3.1.1.5
   2-hexadecanoyl-sn-glycerol 3-phosphate + H2O -> Hexadecanoate (n-C16:0) + 2 H+ + Glycerol 3-phosphate  (cytosol)
   Genes: ECs4755

137. Lysophospholipase L2 (2-acylglycerophosphotidate, n-C16:1)
   2-hexadec-9-enoyl-sn-glycerol 3-phosphate + H2O -> Hexadecenoate (n-C16:1) + 2 H+ + Glycerol 3-phosphate  (cytosol)
   Genes: ECs4755

138. Lysophospholipase L2 (2-acylglycerophosphotidate, n-C18:0), EC 3.1.1.5
   2-octadecanoyl-sn-glycerol 3-phosphate + H2O -> octadecanoate (n-C18:0) + 2 H+ + Glycerol 3-phosphate  (cytosol)
   Genes: ECs4755

139. Lysophospholipase L2 (2-acylglycerophosphotidate, n-C18:1)
   2-octadec-11-enoyl-sn-glycerol 3-phosphate + H2O -> octadecenoate (n-C18:1) + 2 H+ + Glycerol 3-phosphate  (cytosol)
   Genes: ECs4755

140. Lysophospholipase L2 (2-acylglycerophosphoethanolamine, n-C12:0)
   H2O + 2-Acyl-sn-glycero-3-phosphoethanolamine (n-C12:0) -> sn-Glycero-3-phosphoethanolamine + H+ + Dodecanoate (n-C12:0)  (cytosol)
   Genes: ECs4755

141. Lysophospholipase L2 (2-acylglycerophosphoethanolamine, n-C14:0)
   H2O + 2-Acyl-sn-glycero-3-phosphoethanolamine (n-C14:0) -> sn-Glycero-3-phosphoethanolamine + H+ + tetradecanoate (n-C14:0)  (cytosol)
   Genes: ECs4755

142. Lysophospholipase L2 (2-acylglycerophosphoethanolamine, n-C14:1)
   2-Acyl-sn-glycero-3-phosphoethanolamine (n-C14:1) + H2O -> sn-Glycero-3-phosphoethanolamine + H+ + tetradecenoate (n-C14:1)  (cytosol)
   Genes: ECs4755

143. Lysophospholipase L2 (2-acylglycerophosphoethanolamine, n-C16:0), EC 3.1.1.5
   H2O + 2-Acyl-sn-glycero-3-phosphoethanolamine (n-C16:0) -> sn-Glycero-3-phosphoethanolamine + Hexadecanoate (n-C16:0) + H+  (cytosol)
   Genes: ECs4755

144. Lysophospholipase L2 (2-acylglycerophosphoethanolamine, n-C16:1)
   2-Acyl-sn-glycero-3-phosphoethanolamine (n-C16:1) + H2O -> Hexadecenoate (n-C16:1) + sn-Glycero-3-phosphoethanolamine + H+  (cytosol)
   Genes: ECs4755

145. Lysophospholipase L2 (2-acylglycerophosphoethanolamine, n-C18:0), EC 3.1.1.5
   H2O + 2-Acyl-sn-glycero-3-phosphoethanolamine (n-C18:0) -> octadecanoate (n-C18:0) + sn-Glycero-3-phosphoethanolamine + H+  (cytosol)
   Genes: ECs4755

146. Lysophospholipase L2 (2-acylglycerophosphoethanolamine, n-C18:1)
   H2O + 2-Acyl-sn-glycero-3-phosphoethanolamine (n-C18:1) -> octadecenoate (n-C18:1) + sn-Glycero-3-phosphoethanolamine + H+  (cytosol)
   Genes: ECs4755

147. Lysophospholipase L2 (2-acylglycerophosphoglycerol, n-C12:0)
   H2O + 2-Acyl-sn-glycero-3-phosphoglycerol (n-C12:0) -> Dodecanoate (n-C12:0) + H+ + Glycerophosphoglycerol  (cytosol)
   Genes: ECs4755

148. Lysophospholipase L2 (2-acylglycerophosphoglycerol, n-C14:0)
   2-Acyl-sn-glycero-3-phosphoglycerol (n-C14:0) + H2O -> tetradecanoate (n-C14:0) + H+ + Glycerophosphoglycerol  (cytosol)
   Genes: ECs4755

149. Lysophospholipase L2 (2-acylglycerophosphoglycerol, n-C14:1)
   2-Acyl-sn-glycero-3-phosphoglycerol (n-C14:1) + H2O -> H+ + tetradecenoate (n-C14:1) + Glycerophosphoglycerol  (cytosol)
   Genes: ECs4755

150. Lysophospholipase L2 (2-acylglycerophosphoglycerol, n-C16:0)
   H2O + 2-Acyl-sn-glycero-3-phosphoglycerol (n-C16:0) -> Hexadecanoate (n-C16:0) + Glycerophosphoglycerol + H+  (cytosol)
   Genes: ECs4755

151. Lysophospholipase L2 (2-acylglycerophosphoglycerol, n-C16:1)
   2-Acyl-sn-glycero-3-phosphoglycerol (n-C16:1) + H2O -> Hexadecenoate (n-C16:1) + H+ + Glycerophosphoglycerol  (cytosol)
   Genes: ECs4755

152. Lysophospholipase L2 (2-acylglycerophosphoglycerol, n-C18:0)
   2-Acyl-sn-glycero-3-phosphoglycerol (n-C18:0) + H2O -> octadecanoate (n-C18:0) + H+ + Glycerophosphoglycerol  (cytosol)
   Genes: ECs4755

153. Lysophospholipase L2 (2-acylglycerophosphoglycerol, n-C18:1)
   H2O + 2-Acyl-sn-glycero-3-phosphoglycerol (n-C18:1) -> octadecenoate (n-C18:1) + H+ + Glycerophosphoglycerol  (cytosol)
   Genes: ECs4755

154. Phosphatidylglycerol phosphate phosphatase (periplasm, n-C14:0), EC 3.1.3.27
   H2O + Phosphatidylglycerophosphate (didodecanoyl, n-C12:0) -> Phosphatidylglycerol (didodecanoyl, n-C12:0) + Phosphate  (periplasm)
   Genes: ECs0471 or ECs1851

155. Cardiolipin synthase (periplasmic, n-C12:0)
   2 Phosphatidylglycerol (didodecanoyl, n-C12:0) <-> cardiolipin (tetradodecanoyl, n-C12:0) + Glycerol  (periplasm)
   Genes: ECs0867 or ECs1749

156. Cardiolipin hydrolase (periplasm, n-C12:0)
   H2O + cardiolipin (tetradodecanoyl, n-C12:0) -> Phosphatidylglycerol (didodecanoyl, n-C12:0) + H+ + 1,2-didodecanoyl-sn-glycerol 3-phosphate  (periplasm)

157. Phosphatidate phosphatase (periplasmic, n-C12:0)
   H2O + 1,2-didodecanoyl-sn-glycerol 3-phosphate -> 1,2-Diacyl-sn-glycerol (didodecanoyl, n-C12:0) + Phosphate  (periplasm)
   Genes: ECs1851

158. Phospholipase A1 (phosphatidate, n-C12:0) (periplasm), EC 3.1.1.32
   H2O + 1,2-didodecanoyl-sn-glycerol 3-phosphate -> 2-dodecanoyl-sn-glycerol 3-phosphate + Dodecanoate (n-C12:0)  (periplasm)
   Genes: ECs4751

159. Phospholipase A2 (phosphatidate, n-C12:0) (periplasm), EC 3.1.1.4
   H2O + 1,2-didodecanoyl-sn-glycerol 3-phosphate -> 1-dodecanoyl-sn-glycerol 3-phosphate + Dodecanoate (n-C12:0) + H+  (periplasm)
   Genes: ECs4751

160. Lysophospholipase L1 (2-acylglycerophosphotidate, n-C12:0) (periplasm), EC 3.1.1.5
   1-dodecanoyl-sn-glycerol 3-phosphate + H2O -> Glycerol 3-phosphate + H+ + Dodecanoate (n-C12:0)  (periplasm)
   Genes: ECs0558

161. Phospholipase A1 (phosphatidylglycerol, n-C12:0) (periplasm)
   H2O + Phosphatidylglycerol (didodecanoyl, n-C12:0) -> H+ + 2-Acyl-sn-glycero-3-phosphoglycerol (n-C12:0) + Dodecanoate (n-C12:0)  (periplasm)
   Genes: ECs4751

162. Phospholipase A2 (phosphatidylglycerol, n-C12:0) (periplasm)
   H2O + Phosphatidylglycerol (didodecanoyl, n-C12:0) -> 1-Acyl-sn-glycero-3-phosphoglycerol (n-C12:0) + Dodecanoate (n-C12:0) + H+  (periplasm)
   Genes: ECs4751

163. Lysophospholipase L1 (2-acylglycerophosphoglycerol, n-C12:0) (periplasm)
   H2O + 1-Acyl-sn-glycero-3-phosphoglycerol (n-C12:0) -> Glycerophosphoglycerol + H+ + Dodecanoate (n-C12:0)  (periplasm)
   Genes: ECs0558

164. Glycerophosphodiester phosphodiesterase (Glycerophosphoglycerol), EC 3.1.4.46
   H2O + Glycerophosphoglycerol -> Glycerol 3-phosphate + H+ + Glycerol  (periplasm)
   Genes: ECs3124

165. Cardiolipin synthase (periplasmic, n-C14:0)
   2 Phosphatidylglycerol (ditetradecanoyl, n-C14:0) <-> cardiolipin (tetratetradecanoyl, n-C14:0) + Glycerol  (periplasm)
   Genes: ECs1749 or ECs0867

166. Cardiolipin hydrolase (periplasm, n-C14:0)
   cardiolipin (tetratetradecanoyl, n-C14:0) + H2O -> 1,2-ditetradecanoyl-sn-glycerol 3-phosphate + Phosphatidylglycerol (ditetradecanoyl, n-C14:0) + H+  (periplasm)

167. Phosphatidate phosphatase (periplasmic, n-C14:0)
   1,2-ditetradecanoyl-sn-glycerol 3-phosphate + H2O -> 1,2-Diacyl-sn-glycerol (ditetradecanoyl, n-C14:0) + Phosphate  (periplasm)
   Genes: ECs1851

168. Phospholipase A1 (phosphatidate, n-C14:0) (periplasm), EC 3.1.1.32
   1,2-ditetradecanoyl-sn-glycerol 3-phosphate + H2O -> 2-tetradecanoyl-sn-glycerol 3-phosphate + tetradecanoate (n-C14:0)  (periplasm)
   Genes: ECs4751

169. Phospholipase A2 (phosphatidate, n-C14:0) (periplasm), EC 3.1.1.4
   1,2-ditetradecanoyl-sn-glycerol 3-phosphate + H2O -> 1-tetradecanoyl-sn-glycerol 3-phosphate + H+ + tetradecanoate (n-C14:0)  (periplasm)
   Genes: ECs4751

170. Lysophospholipase L1 (2-acylglycerophosphotidate, n-C14:0) (periplasm), EC 3.1.1.5
   1-tetradecanoyl-sn-glycerol 3-phosphate + H2O -> Glycerol 3-phosphate + H+ + tetradecanoate (n-C14:0)  (periplasm)
   Genes: ECs0558

171. Phospholipase A1 (phosphatidylglycerol, n-C14:0) (periplasm)
   Phosphatidylglycerol (ditetradecanoyl, n-C14:0) + H2O -> H+ + tetradecanoate (n-C14:0) + 2-Acyl-sn-glycero-3-phosphoglycerol (n-C14:0)  (periplasm)
   Genes: ECs4751

172. Phospholipase A2 (phosphatidylglycerol, n-C14:0) (periplasm)
   H2O + Phosphatidylglycerol (ditetradecanoyl, n-C14:0) -> 1-Acyl-sn-glycero-3-phosphoglycerol (n-C14:0) + tetradecanoate (n-C14:0) + H+  (periplasm)
   Genes: ECs4751

173. Lysophospholipase L1 (2-acylglycerophosphoglycerol, n-C14:0) (periplasm)
   1-Acyl-sn-glycero-3-phosphoglycerol (n-C14:0) + H2O -> Glycerophosphoglycerol + tetradecanoate (n-C14:0) + H+  (periplasm)
   Genes: ECs0558

174. Cardiolipin synthase (periplasmic, n-C14:1)
   2 Phosphatidylglycerol (ditetradec-7-enoyl, n-C14:1) <-> Glycerol + cardiolipin (tetratetradec-7-enoyl, n-C14:1)  (periplasm)
   Genes: ECs0867 or ECs1749

175. Cardiolipin hydrolase (periplasm, n-C14:1)
   H2O + cardiolipin (tetratetradec-7-enoyl, n-C14:1) -> 1,2-ditetradec-7-enoyl-sn-glycerol 3-phosphate + H+ + Phosphatidylglycerol (ditetradec-7-enoyl, n-C14:1)  (periplasm)

176. Phosphatidate phosphatase (periplasmic, n-C14:1)
   1,2-ditetradec-7-enoyl-sn-glycerol 3-phosphate + H2O -> Phosphate + 1,2-Diacyl-sn-glycerol (ditetradec-7-enoyl, n-C14:1)  (periplasm)
   Genes: ECs1851

177. Phospholipase A1 (phosphatidate, n-C14:1) (periplasm), EC 3.1.1.32
   1,2-ditetradec-7-enoyl-sn-glycerol 3-phosphate + H2O -> tetradecenoate (n-C14:1) + 2-tetradec-7-enoyl-sn-glycerol 3-phosphate  (periplasm)
   Genes: ECs4751

178. Phospholipase A2 (phosphatidate, n-C14:1) (periplasm), EC 3.1.1.4
   1,2-ditetradec-7-enoyl-sn-glycerol 3-phosphate + H2O -> 1-tetradec-7-enoyl-sn-glycerol 3-phosphate + H+ + tetradecenoate (n-C14:1)  (periplasm)
   Genes: ECs4751

179. Lysophospholipase L1 (2-acylglycerophosphotidate, n-C14:1) (periplasm), EC 3.1.1.5
   H2O + 1-tetradec-7-enoyl-sn-glycerol 3-phosphate -> Glycerol 3-phosphate + H+ + tetradecenoate (n-C14:1)  (periplasm)
   Genes: ECs0558

180. Phospholipase A1 (phosphatidylglycerol, n-C14:1) (periplasm)
   Phosphatidylglycerol (ditetradec-7-enoyl, n-C14:1) + H2O -> tetradecenoate (n-C14:1) + 2-Acyl-sn-glycero-3-phosphoglycerol (n-C14:1) + H+  (periplasm)
   Genes: ECs4751

181. Phospholipase A2 (phosphatidylglycerol, n-C14:1) (periplasm)
   Phosphatidylglycerol (ditetradec-7-enoyl, n-C14:1) + H2O -> tetradecenoate (n-C14:1) + 1-Acyl-sn-glycero-3-phosphoglycerol (n-C14:1) + H+  (periplasm)
   Genes: ECs4751

182. Lysophospholipase L1 (2-acylglycerophosphoglycerol, n-C14:1) (periplasm)
   H2O + 1-Acyl-sn-glycero-3-phosphoglycerol (n-C14:1) -> Glycerophosphoglycerol + tetradecenoate (n-C14:1) + H+  (periplasm)
   Genes: ECs0558

183. Cardiolipin synthase (periplasmic, n-C16:0)
   2 Phosphatidylglycerol (dihexadecanoyl, n-C16:0) <-> Glycerol + cardiolipin (tetrahexadecanoyl, n-C16:0)  (periplasm)
   Genes: ECs0867 or ECs1749

184. Cardiolipin hydrolase (periplasm, n-C16:0)
   H2O + cardiolipin (tetrahexadecanoyl, n-C16:0) -> 1,2-dihexadecanoyl-sn-glycerol 3-phosphate + H+ + Phosphatidylglycerol (dihexadecanoyl, n-C16:0)  (periplasm)

185. Phosphatidate phosphatase (periplasmic, n-C16:0), EC 3.1.3.4
   1,2-dihexadecanoyl-sn-glycerol 3-phosphate + H2O -> Phosphate + 1,2-Diacyl-sn-glycerol (dihexadecanoyl, n-C16:0)  (periplasm)
   Genes: ECs1851

186. Phospholipase A1 (phosphatidate, n-C16:0) (periplasm), EC 3.1.1.32
   H2O + 1,2-dihexadecanoyl-sn-glycerol 3-phosphate -> Hexadecanoate (n-C16:0) + 2-hexadecanoyl-sn-glycerol 3-phosphate  (periplasm)
   Genes: ECs4751

187. Phospholipase A2 (phosphatidate, n-C16:0) (periplasm), EC 3.1.1.4
   H2O + 1,2-dihexadecanoyl-sn-glycerol 3-phosphate -> Hexadecanoate (n-C16:0) + H+ + 1-hexadecanoyl-sn-glycerol 3-phosphate  (periplasm)
   Genes: ECs4751

188. Lysophospholipase L1 (2-acylglycerophosphotidate, n-C16:0) (periplasm), EC 3.1.1.5
   1-hexadecanoyl-sn-glycerol 3-phosphate + H2O -> Glycerol 3-phosphate + H+ + Hexadecanoate (n-C16:0)  (periplasm)
   Genes: ECs0558

189. Phospholipase A1 (phosphatidylglycerol, n-C16:0) (periplasm)
   H2O + Phosphatidylglycerol (dihexadecanoyl, n-C16:0) -> Hexadecanoate (n-C16:0) + H+ + 2-Acyl-sn-glycero-3-phosphoglycerol (n-C16:0)  (periplasm)
   Genes: ECs4751

190. Phospholipase A2 (phosphatidylglycerol, n-C16:0) (periplasm)
   H2O + Phosphatidylglycerol (dihexadecanoyl, n-C16:0) -> 1-Acyl-sn-glycero-3-phosphoglycerol (n-C16:0) + Hexadecanoate (n-C16:0) + H+  (periplasm)
   Genes: ECs4751

191. Lysophospholipase L1 (2-acylglycerophosphoglycerol, n-C16:0) (periplasm)
   1-Acyl-sn-glycero-3-phosphoglycerol (n-C16:0) + H2O -> Glycerophosphoglycerol + Hexadecanoate (n-C16:0) + H+  (periplasm)
   Genes: ECs0558

192. Cardiolipin synthase (periplasmic, n-C16:1)
   2 Phosphatidylglycerol (dihexadec-9-enoyl, n-C16:1) <-> cardiolipin (tetrahexadec-9-enoyl, n-C16:1) + Glycerol  (periplasm)
   Genes: ECs1749 or ECs0867

193. Cardiolipin hydrolase (periplasm, n-C16:1)
   cardiolipin (tetrahexadec-9-enoyl, n-C16:1) + H2O -> 1,2-dihexadec-9-enoyl-sn-glycerol 3-phosphate + Phosphatidylglycerol (dihexadec-9-enoyl, n-C16:1) + H+  (periplasm)

194. Phosphatidate phosphatase (periplasmic, n-C16:1)
   H2O + 1,2-dihexadec-9-enoyl-sn-glycerol 3-phosphate -> 1,2-Diacyl-sn-glycerol (dihexadec-9-enoyl, n-C16:1) + Phosphate  (periplasm)
   Genes: ECs1851

195. Phospholipase A1 (phosphatidate, n-C16:1) (periplasm)
   1,2-dihexadec-9-enoyl-sn-glycerol 3-phosphate + H2O -> Hexadecenoate (n-C16:1) + 2-hexadec-9-enoyl-sn-glycerol 3-phosphate  (periplasm)
   Genes: ECs4751

196. Phospholipase A2 (phosphatidate, n-C16:1) (periplasm)
   1,2-dihexadec-9-enoyl-sn-glycerol 3-phosphate + H2O -> Hexadecenoate (n-C16:1) + H+ + 1-hexadec-9-enoyl-sn-glycerol 3-phosphate  (periplasm)
   Genes: ECs4751

197. Lysophospholipase L1 (2-acylglycerophosphotidate, n-C16:1) (periplasm)
   H2O + 1-hexadec-9-enoyl-sn-glycerol 3-phosphate -> Glycerol 3-phosphate + Hexadecenoate (n-C16:1) + H+  (periplasm)
   Genes: ECs0558

198. Phospholipase A1 (phosphatidylglycerol, n-C16:1) (periplasm)
   H2O + Phosphatidylglycerol (dihexadec-9-enoyl, n-C16:1) -> Hexadecenoate (n-C16:1) + H+ + 2-Acyl-sn-glycero-3-phosphoglycerol (n-C16:1)  (periplasm)
   Genes: ECs4751

199. Phospholipase A2 (phosphatidylglycerol, n-C16:1) (periplasm)
   H2O + Phosphatidylglycerol (dihexadec-9-enoyl, n-C16:1) -> Hexadecenoate (n-C16:1) + 1-Acyl-sn-glycero-3-phosphoglycerol (n-C16:1) + H+  (periplasm)
   Genes: ECs4751

200. Lysophospholipase L1 (2-acylglycerophosphoglycerol, n-C16:1) (periplasm)
   H2O + 1-Acyl-sn-glycero-3-phosphoglycerol (n-C16:1) -> Glycerophosphoglycerol + Hexadecenoate (n-C16:1) + H+  (periplasm)
   Genes: ECs0558

201. Cardiolipin synthase (periplasmic, n-C18:0)
   2 Phosphatidylglycerol (dioctadecanoyl, n-C18:0) <-> cardiolipin (tetraoctadecanoyl, n-C18:0) + Glycerol  (periplasm)
   Genes: ECs0867 or ECs1749

202. Cardiolipin hydrolase (periplasm, n-C18:0)
   H2O + cardiolipin (tetraoctadecanoyl, n-C18:0) -> Phosphatidylglycerol (dioctadecanoyl, n-C18:0) + 1,2-dioctadecanoyl-sn-glycerol 3-phosphate + H+  (periplasm)

203. Phosphatidate phosphatase (periplasmic, n-C18:0)
   H2O + 1,2-dioctadecanoyl-sn-glycerol 3-phosphate -> Phosphate + 1,2-Diacyl-sn-glycerol (dioctadecanoyl, n-C18:0)  (periplasm)
   Genes: ECs1851

204. Phospholipase A1 (phosphatidate, n-C18:0) (periplasm), EC 3.1.1.32
   1,2-dioctadecanoyl-sn-glycerol 3-phosphate + H2O -> octadecanoate (n-C18:0) + 2-octadecanoyl-sn-glycerol 3-phosphate  (periplasm)
   Genes: ECs4751

205. Phospholipase A2 (phosphatidate, n-C18:0) (periplasm), EC 3.1.1.4
   1,2-dioctadecanoyl-sn-glycerol 3-phosphate + H2O -> H+ + octadecanoate (n-C18:0) + 1-octadecanoyl-sn-glycerol 3-phosphate  (periplasm)
   Genes: ECs4751

206. Lysophospholipase L1 (2-acylglycerophosphotidate, n-C18:0) (periplasm), EC 3.1.1.5
   H2O + 1-octadecanoyl-sn-glycerol 3-phosphate -> Glycerol 3-phosphate + octadecanoate (n-C18:0) + H+  (periplasm)
   Genes: ECs0558

207. Phospholipase A1 (phosphatidylglycerol, n-C18:0) (periplasm)
   H2O + Phosphatidylglycerol (dioctadecanoyl, n-C18:0) -> 2-Acyl-sn-glycero-3-phosphoglycerol (n-C18:0) + octadecanoate (n-C18:0) + H+  (periplasm)
   Genes: ECs4751

208. Phospholipase A2 (phosphatidylglycerol, n-C18:0) (periplasm)
   H2O + Phosphatidylglycerol (dioctadecanoyl, n-C18:0) -> H+ + octadecanoate (n-C18:0) + 1-Acyl-sn-glycero-3-phosphoglycerol (n-C18:0)  (periplasm)
   Genes: ECs4751

209. Lysophospholipase L1 (2-acylglycerophosphoglycerol, n-C18:0) (periplasm)
   H2O + 1-Acyl-sn-glycero-3-phosphoglycerol (n-C18:0) -> Glycerophosphoglycerol + H+ + octadecanoate (n-C18:0)  (periplasm)
   Genes: ECs0558

210. Cardiolipin synthase (periplasmic, n-C18:1)
   2 Phosphatidylglycerol (dioctadec-11-enoyl, n-C18:1) <-> cardiolipin (tetraoctadec-11-enoyl, n-C18:1) + Glycerol  (periplasm)
   Genes: ECs0867 or ECs1749

211. Cardiolipin hydrolase (periplasm, n-C18:1)
   H2O + cardiolipin (tetraoctadec-11-enoyl, n-C18:1) -> 1,2-dioctadec-11-enoyl-sn-glycerol 3-phosphate + H+ + Phosphatidylglycerol (dioctadec-11-enoyl, n-C18:1)  (periplasm)

212. Phosphatidate phosphatase (periplasmic, n-C18:1)
   1,2-dioctadec-11-enoyl-sn-glycerol 3-phosphate + H2O -> 1,2-Diacyl-sn-glycerol (dioctadec-11-enoyl, n-C18:1) + Phosphate  (periplasm)
   Genes: ECs1851

213. Phospholipase A1 (phosphatidate, n-C18:1) (periplasm)
   H2O + 1,2-dioctadec-11-enoyl-sn-glycerol 3-phosphate -> 2-octadec-11-enoyl-sn-glycerol 3-phosphate + octadecenoate (n-C18:1)  (periplasm)
   Genes: ECs4751

214. Phospholipase A2 (phosphatidate, n-C18:1) (periplasm)
   H2O + 1,2-dioctadec-11-enoyl-sn-glycerol 3-phosphate -> octadecenoate (n-C18:1) + H+ + 1-octadec-11-enoyl-sn-glycerol 3-phosphate  (periplasm)
   Genes: ECs4751

215. Lysophospholipase L1 (2-acylglycerophosphotidate, n-C18:1) (periplasm)
   H2O + 1-octadec-11-enoyl-sn-glycerol 3-phosphate -> Glycerol 3-phosphate + octadecenoate (n-C18:1) + H+  (periplasm)
   Genes: ECs0558

216. Phospholipase A1 (phosphatidylglycerol, n-C18:1) (periplasm)
   Phosphatidylglycerol (dioctadec-11-enoyl, n-C18:1) + H2O -> 2-Acyl-sn-glycero-3-phosphoglycerol (n-C18:1) + octadecenoate (n-C18:1) + H+  (periplasm)
   Genes: ECs4751

217. Phospholipase A2 (phosphatidylglycerol, n-C18:1) (periplasm)
   Phosphatidylglycerol (dioctadec-11-enoyl, n-C18:1) + H2O -> octadecenoate (n-C18:1) + H+ + 1-Acyl-sn-glycero-3-phosphoglycerol (n-C18:1)  (periplasm)
   Genes: ECs4751

218. Lysophospholipase L1 (2-acylglycerophosphoglycerol, n-C18:1) (periplasm)
   H2O + 1-Acyl-sn-glycero-3-phosphoglycerol (n-C18:1) -> octadecenoate (n-C18:1) + Glycerophosphoglycerol + H+  (periplasm)
   Genes: ECs0558

219. Phosphatidylglycerol phosphate phosphatase (periplasm, n-C14:0)
   H2O + Phosphatidylglycerophosphate (ditetradecanoyl, n-C14:0) -> Phosphate + Phosphatidylglycerol (ditetradecanoyl, n-C14:0)  (periplasm)
   Genes: ECs0471 or ECs1851

220. Phosphatidylglycerol phosphate phosphatase (periplasm, n-C14:1)
   H2O + Phosphatidylglycerophosphate (ditetradec-7-enoyl, n-C14:1) -> Phosphatidylglycerol (ditetradec-7-enoyl, n-C14:1) + Phosphate  (periplasm)
   Genes: ECs0471 or ECs1851

221. Phosphatidylglycerol phosphate phosphatase (periplasm, n-C16:0), EC 3.1.3.27
   Phosphatidylglycerophosphate (dihexadecanoyl, n-C16:0) + H2O -> Phosphate + Phosphatidylglycerol (dihexadecanoyl, n-C16:0)  (periplasm)
   Genes: ECs0471 or ECs1851

222. Phosphatidylglycerol phosphate phosphatase (periplasm, n-C16:1), EC 3.1.3.27
   H2O + Phosphatidylglycerophosphate (dihexadec-9-enoyl, n-C16:1) -> Phosphatidylglycerol (dihexadec-9-enoyl, n-C16:1) + Phosphate  (periplasm)
   Genes: ECs0471 or ECs1851

223. Phosphatidylglycerol phosphate phosphatase (periplasm, n-C18:0), EC 3.1.3.27
   H2O + Phosphatidylglycerophosphate (dioctadecanoyl, n-C18:0) -> Phosphatidylglycerol (dioctadecanoyl, n-C18:0) + Phosphate  (periplasm)
   Genes: ECs0471 or ECs1851

224. Phosphatidylglycerol phosphate phosphatase (periplasm, n-C18:1), EC 3.1.3.27
   Phosphatidylglycerophosphate (dioctadec-11-enoyl, n-C18:1) + H2O -> Phosphate + Phosphatidylglycerol (dioctadec-11-enoyl, n-C18:1)  (periplasm)
   Genes: ECs0471 or ECs1851

225. Phospholipase A1 (phosphatidylethanolamine, n-C12:0) (periplasm)
   H2O + phosphatidylethanolamine (didodecanoyl, n-C12:0) -> 2-Acyl-sn-glycero-3-phosphoethanolamine (n-C12:0) + H+ + Dodecanoate (n-C12:0)  (periplasm)
   Genes: ECs4751

226. Phospholipase A1 (phosphatidylethanolamine, n-C14:0) (periplasm)
   phosphatidylethanolamine (ditetradecanoyl, n-C14:0) + H2O -> 2-Acyl-sn-glycero-3-phosphoethanolamine (n-C14:0) + H+ + tetradecanoate (n-C14:0)  (periplasm)
   Genes: ECs4751

227. Phospholipase A1 (phosphatidylethanolamine, n-C14:1) (periplasm)
   H2O + phosphatidylethanolamine (ditetradec-7-enoyl, n-C14:1) -> H+ + 2-Acyl-sn-glycero-3-phosphoethanolamine (n-C14:1) + tetradecenoate (n-C14:1)  (periplasm)
   Genes: ECs4751

228. Phospholipase A1 (phosphatidylethanolamine, n-C16:0) (periplasm), EC 3.1.1.32
   phosphatidylethanolamine (dihexadecanoyl, n-C16:0) + H2O -> Hexadecanoate (n-C16:0) + H+ + 2-Acyl-sn-glycero-3-phosphoethanolamine (n-C16:0)  (periplasm)
   Genes: ECs4751

229. Phospholipase A1 (phosphatidylethanolamine, n-C16:1) (periplasm)
   phosphatidylethanolamine (dihexadec-9enoyl, n-C16:1) + H2O -> 2-Acyl-sn-glycero-3-phosphoethanolamine (n-C16:1) + Hexadecenoate (n-C16:1) + H+  (periplasm)
   Genes: ECs4751

230. Phospholipase A1 (phosphatidylethanolamine, n-C18:0) (periplasm), EC 3.1.1.32
   phosphatidylethanolamine (dioctadecanoyl, n-C18:0) + H2O -> octadecanoate (n-C18:0) + H+ + 2-Acyl-sn-glycero-3-phosphoethanolamine (n-C18:0)  (periplasm)
   Genes: ECs4751

231. Phospholipase A1 (phosphatidylethanolamine, n-C18:1) (periplasm)
   H2O + phosphatidylethanolamine (dioctadec-11-enoyl, n-C18:1) -> 2-Acyl-sn-glycero-3-phosphoethanolamine (n-C18:1) + octadecenoate (n-C18:1) + H+  (periplasm)
   Genes: ECs4751

232. Phospholipase A2 (phosphatidylethanolamine, n-C12:0) (periplasm)
   H2O + phosphatidylethanolamine (didodecanoyl, n-C12:0) -> 1-Acyl-sn-glycero-3-phosphoethanolamine (n-C12:0) + H+ + Dodecanoate (n-C12:0)  (periplasm)
   Genes: ECs4751

233. Lysophospholipase L1 (2-acylglycerophosphoethanolamine, n-C12:0) (periplasm)
   H2O + 1-Acyl-sn-glycero-3-phosphoethanolamine (n-C12:0) -> sn-Glycero-3-phosphoethanolamine + H+ + Dodecanoate (n-C12:0)  (periplasm)
   Genes: ECs0558

234. Glycerophosphodiester phosphodiesterase (Glycerophosphoethanolamine), EC 3.1.4.2, 3.1.4.46
   H2O + sn-Glycero-3-phosphoethanolamine -> Glycerol 3-phosphate + H+ + Ethanolamine  (periplasm)
   Genes: ECs3124

235. Phospholipase A2 (phosphatidylethanolamine, n-C14:0) (periplasm)
   H2O + phosphatidylethanolamine (ditetradecanoyl, n-C14:0) -> 1-Acyl-sn-glycero-3-phosphoethanolamine (n-C14:0) + tetradecanoate (n-C14:0) + H+  (periplasm)
   Genes: ECs4751

236. Lysophospholipase L1 (2-acylglycerophosphoethanolamine, n-C14:0) (periplasm)
   H2O + 1-Acyl-sn-glycero-3-phosphoethanolamine (n-C14:0) -> sn-Glycero-3-phosphoethanolamine + H+ + tetradecanoate (n-C14:0)  (periplasm)
   Genes: ECs0558

237. Phospholipase A2 (phosphatidylethanolamine, n-C14:1) (periplasm)
   H2O + phosphatidylethanolamine (ditetradec-7-enoyl, n-C14:1) -> H+ + 1-Acyl-sn-glycero-3-phosphoethanolamine (n-C14:1) + tetradecenoate (n-C14:1)  (periplasm)
   Genes: ECs4751

238. Lysophospholipase L1 (2-acylglycerophosphoethanolamine, n-C14:1) (periplasm)
   H2O + 1-Acyl-sn-glycero-3-phosphoethanolamine (n-C14:1) -> sn-Glycero-3-phosphoethanolamine + H+ + tetradecenoate (n-C14:1)  (periplasm)
   Genes: ECs0558

239. Phospholipase A2 (phosphatidylethanolamine, n-C16:0) (periplasm)
   phosphatidylethanolamine (dihexadecanoyl, n-C16:0) + H2O -> Hexadecanoate (n-C16:0) + H+ + 1-Acyl-sn-glycero-3-phosphoethanolamine (n-C16:0)  (periplasm)
   Genes: ECs4751

240. Lysophospholipase L1 (2-acylglycerophosphoethanolamine, n-C16:0) (periplasm)
   1-Acyl-sn-glycero-3-phosphoethanolamine (n-C16:0) + H2O -> sn-Glycero-3-phosphoethanolamine + Hexadecanoate (n-C16:0) + H+  (periplasm)
   Genes: ECs0558

241. Phospholipase A2 (phosphatidylethanolamine, n-C16:1) (periplasm)
   phosphatidylethanolamine (dihexadec-9enoyl, n-C16:1) + H2O -> 1-Acyl-sn-glycero-3-phosphoethanolamine (n-C16:1) + Hexadecenoate (n-C16:1) + H+  (periplasm)
   Genes: ECs4751

242. Lysophospholipase L1 (2-acylglycerophosphoethanolamine, n-C16:1) (periplasm)
   H2O + 1-Acyl-sn-glycero-3-phosphoethanolamine (n-C16:1) -> sn-Glycero-3-phosphoethanolamine + Hexadecenoate (n-C16:1) + H+  (periplasm)
   Genes: ECs0558

243. Phospholipase A2 (phosphatidylethanolamine, n-C18:0) (periplasm)
   phosphatidylethanolamine (dioctadecanoyl, n-C18:0) + H2O -> octadecanoate (n-C18:0) + H+ + 1-Acyl-sn-glycero-3-phosphoethanolamine (n-C18:0)  (periplasm)
   Genes: ECs4751

244. Lysophospholipase L1 (2-acylglycerophosphoethanolamine, n-C18:0) (periplasm)
   H2O + 1-Acyl-sn-glycero-3-phosphoethanolamine (n-C18:0) -> octadecanoate (n-C18:0) + sn-Glycero-3-phosphoethanolamine + H+  (periplasm)
   Genes: ECs0558

245. Phospholipase A2 (phosphatidylethanolamine, n-C18:1) (periplasm)
   H2O + phosphatidylethanolamine (dioctadec-11-enoyl, n-C18:1) -> 1-Acyl-sn-glycero-3-phosphoethanolamine (n-C18:1) + octadecenoate (n-C18:1) + H+  (periplasm)
   Genes: ECs4751

246. Lysophospholipase L1 (2-acylglycerophosphoethanolamine, n-C18:1) (periplasm)
   1-Acyl-sn-glycero-3-phosphoethanolamine (n-C18:1) + H2O -> sn-Glycero-3-phosphoethanolamine + H+ + octadecenoate (n-C18:1)  (periplasm)
   Genes: ECs0558